One subsystem of ATLASmodel_new (apachecolab/GEM-Generation-Pipeline), a genome-scale metabolic model of an organism or community that the file does not name: 47 reactions.
The model file names no subsystems; reactions are grouped by the subsystem or pathway that their identifiers have in BiGG, VMH, KEGG or MetaCyc, so a group may be only a fragment of its pathway.

reaction | equation | compartment | EC | gene rule | PMID
R1046 | NADPH + H+ + Betaine aldehyde <-> NADP+|NADP|Nicotinamideadenine dinucleotide phosphate|beta-Nicotinamideadenine dinucleotide phosphate|TPN|Triphosphopyridinenucleotide| + Choline | several | - | - | -
R226 | NADH|DPNH|Reducednicotinamide adenine dinucleotide| + H+ + Betaine aldehyde <-> NAD+|NAD|Nicotinamideadenine dinucleotide|DPN|Diphosphopyridinenucleotide|Nadide| + Choline | several | - | - | -
R235 | NADH|DPNH|Reducednicotinamide adenine dinucleotide| + H+ + 3-Phosphonooxypyruvate <-> NAD+|NAD|Nicotinamideadenine dinucleotide|DPN|Diphosphopyridinenucleotide|Nadide| + 3-Phospho-D-glycerate | several | - | - | -
R60077 | ATP + D-Glycerate <-> ADP + 3-Phospho-D-glycerate | several | - | - | -
R127548 | Orthophosphate + D-Glycerate <-> H2O + 3-Phospho-D-glycerate | several | - | - | -
R282 | NADH|DPNH|Reducednicotinamide adenine dinucleotide| + H+ + 2-Amino-3-oxobutanoate <-> NAD+|NAD|Nicotinamideadenine dinucleotide|DPN|Diphosphopyridinenucleotide|Nadide| + L-Threonine | several | - | - | -
R132035 | L-Threonine <-> Glycine + Acetaldehyde | several | - | - | -
R8551 | H2O + Oxygen + Glycine <-> Ammonia + Hydrogen peroxide|H2O2|Oxydol| + Glyoxylate | several | - | - | -
R5556 | H2O + Oxygen + Betaine aldehyde <-> Hydrogen peroxide|H2O2|Oxydol| + Betaine | several | - | - | -
R8583 | H2O + Oxygen + Sarcosine <-> Hydrogen peroxide|H2O2|Oxydol| + Glycine + Formaldehyde | several | - | - | -
R8714 | H2O + Oxygen + Aminoacetone <-> Ammonia + Hydrogen peroxide|H2O2|Oxydol| + Methylglyoxal | several | - | - | -
R9167 | Glycine + Lipoylprotein <-> CO2 + S-Aminomethyldihydrolipoylprotein | several | - | - | -
R25293 | S-Adenosyl-L-methionine|S-Adenosylmethionine|AdoMet|SAM| + Glycine <-> S-Adenosyl-L-homocysteine|S-Adenosylhomocysteine| + Sarcosine | several | - | - | -
R130415 | H2O + Creatine <-> Urea + Sarcosine | several | - | - | -
R24199 | S-Adenosyl-L-methionine|S-Adenosylmethionine|AdoMet|SAM| + Guanidinoacetate <-> S-Adenosyl-L-homocysteine|S-Adenosylhomocysteine| + Creatine | several | - | - | -
R40683 | Glycine + Succinyl-CoA <-> CoA|CoenzymeA|CoA-SH| + CO2 + 5-Aminolevulinate | several | - | - | -
R41286 | Acetyl-CoA|Acetylcoenzyme A| + L-2,4-Diaminobutanoate <-> CoA|CoenzymeA|CoA-SH| + N(gamma)-Acetyldiaminobutyrate | several | - | - | -
R132930 | N(gamma)-Acetyldiaminobutyrate <-> H2O + Ectoine | several | - | - | -
R47919 | L-Glutamate + Glyoxylate <-> 2-Oxoglutarate + Glycine | several | - | - | -
R47940 | 2-Oxoglutarate + L-2,4-Diaminobutanoate <-> L-Glutamate + L-Aspartate 4-semialdehyde | several | - | - | -
R47983 | 2-Oxoglutarate + O-Phospho-L-serine <-> L-Glutamate + 3-Phosphonooxypyruvate | several | - | - | -
R293 | NADH|DPNH|Reducednicotinamide adenine dinucleotide| + H+ + L-Aspartate 4-semialdehyde <-> NAD+|NAD|Nicotinamideadenine dinucleotide|DPN|Diphosphopyridinenucleotide|Nadide| + L-Homoserine | several | - | - | -
R1011 | NADPH + H+ + L-Aspartate 4-semialdehyde <-> NADP+|NADP|Nicotinamideadenine dinucleotide phosphate|beta-Nicotinamideadenine dinucleotide phosphate|TPN|Triphosphopyridinenucleotide| + L-Homoserine | several | - | - | -
R60078 | ATP + L-Homoserine <-> ADP + O-Phospho-L-homoserine | several | - | - | -
R133076 | Orthophosphate + L-Threonine <-> H2O + O-Phospho-L-homoserine | several | - | - | -
R1009 | NADPH + H+ + Hydroxypyruvate <-> NADP+|NADP|Nicotinamideadenine dinucleotide phosphate|beta-Nicotinamideadenine dinucleotide phosphate|TPN|Triphosphopyridinenucleotide| + D-Glycerate | several | - | - | -
R291 | NADH|DPNH|Reducednicotinamide adenine dinucleotide| + H+ + Hydroxypyruvate <-> NAD+|NAD|Nicotinamideadenine dinucleotide|DPN|Diphosphopyridinenucleotide|Nadide| + D-Glycerate | several | - | - | -
R444 | NADH|DPNH|Reducednicotinamide adenine dinucleotide| + H+ + Aminoacetone <-> NAD+|NAD|Nicotinamideadenine dinucleotide|DPN|Diphosphopyridinenucleotide|Nadide| + (R)-1-Aminopropan-2-ol | several | - | - | -
R1918 | H2O + NAD+|NAD|Nicotinamideadenine dinucleotide|DPN|Diphosphopyridinenucleotide|Nadide| + L-Aspartate 4-semialdehyde <-> NADH|DPNH|Reducednicotinamide adenine dinucleotide| + L-Aspartate + H+ | several | - | - | -
R10258 | NAD+|NAD|Nicotinamideadenine dinucleotide|DPN|Diphosphopyridinenucleotide|Nadide| + Dihydrolipoylprotein <-> NADH|DPNH|Reducednicotinamide adenine dinucleotide| + H+ + Lipoylprotein | several | - | - | -
R60018 | ATP + L-Aspartate <-> ADP + 4-Phospho-L-aspartate | several | - | - | -
R2512 | NADP+|NADP|Nicotinamideadenine dinucleotide phosphate|beta-Nicotinamideadenine dinucleotide phosphate|TPN|Triphosphopyridinenucleotide| + Orthophosphate + L-Aspartate 4-semialdehyde <-> NADPH + H+ + 4-Phospho-L-aspartate | several | - | - | -
R48235 | Glyoxylate + L-Serine <-> Glycine + Hydroxypyruvate | several | - | - | -
R47760 | Pyruvate + L-Serine <-> L-Alanine + Hydroxypyruvate | several | - | - | -
R137810 | L-Allothreonine <-> Glycine + Acetaldehyde | several | - | - | -
R26625 | L-Homocysteine + Betaine <-> L-Methionine + N,N-Dimethylglycine | several | - | - | -
R133196 | L-Threonine <-> Ammonia + 2-Oxobutanoate | several | - | - | -
R133312 | H2O + Cystathionine <-> Ammonia + L-Cysteine + 2-Oxobutanoate | several | - | - | -
R129419 | L-Serine + Hydrogen sulfide <-> H2O + L-Cysteine | several | - | - | -
R60455 | ATP + D-Lombricine <-> ADP + N-Phospho-D-lombricine | several | - | - | -
R67862 | CMP + Phosphatidylserine <-> L-Serine + CDP-diacylglycerol | several | - | - | -
R127745 | Orthophosphate + L-Serine <-> H2O + O-Phospho-L-serine | several | - | - | -
R133195 | L-Serine <-> Ammonia + Pyruvate | several | - | - | -
R137845 | D-Serine <-> Ammonia + Pyruvate | several | - | - | -
R137778 | L-Serine + L-Homocysteine <-> H2O + L-Cystathionine | several | - | - | -
R129770 | H2O + N-alpha-Acetyl-L-2,4-diaminobutyrate <-> Acetate + L-2,4-Diaminobutanoate | several | - | - | -
R131335 | L-2,4-Diaminobutanoate <-> CO2 + 1,3-Diaminopropane | several | - | - | -

Subsystem: Glycine, serine and threonine metabolism